One subsystem of 259315.0 (lanl/friendlyNets), a genome-scale metabolic model of uncultured Faecalibacterium sp.: 5 reactions and 3 genes.
The model file names no subsystems; reactions are grouped by the subsystem or pathway that their identifiers have in BiGG, VMH, KEGG or MetaCyc, so a group may be only a fragment of its pathway.

1. ATP:pyridoxal 5'-phosphotransferase, EC 2.7.1.35
   Pyridoxal + ATP => Pyridoxal phosphate + ADP + H+  (cytosol)
   Genes: SCH24825.1

2. O-Phospho-4-hydroxy-L-threonine phospho-lyase (adding water), EC 4.2.3.1
   4-(Phosphonooxy)-threonine + H2O => 4-Hydroxy-L-threonine + Phosphate  (cytosol)
   Genes: SCH13027.1

3. ATP:pyridoxine 5'-phosphotransferase, EC 2.7.1.-, 2.7.1.35
   Pyridoxol + ATP => Pyridoxine phosphate + ADP + H+  (cytosol)
   Genes: SCH24825.1

4. ATP:pyridoxal 5'-phosphotransferase, EC 2.7.1.35
   PM + ATP => Pyridoxamine phosphate + ADP + H+  (cytosol)
   Genes: SCH24825.1

5. O-Phospho-4-hydroxy-L-threonine:2-oxoglutarate aminotransferase, EC 2.6.1.52
   2-Oxoglutarate + 4-(Phosphonooxy)-threonine <=> 2-Oxo-3-hydroxy-4-phosphobutanoate + L-Glutamate  (cytosol)
   Genes: SCH01709.1

Genes: SCH24825.1, SCH13027.1, SCH01709.1

Subsystem: Vitamin B6 metabolism